Aminobenzoate degradation in Enterobacter cloacae subsp. cloacae (strain ATCC 13047 / DSM 30054 / NBRC 13535 / NCDC 279-56)
Subsystem of Path2Models BMID000000140774, a genome-scale metabolic model of Enterobacter cloacae subsp. cloacae (strain ATCC 13047 / DSM 30054 / NBRC 13535 / NCDC 279-56). It holds 8 reactions and 9 genes.
The model assigns no subsystems; reactions are grouped by the KEGG pathway of their KEGG reaction, so a group may be only a fragment of its pathway. Arrows are two-way because the pipeline did not curate directions.

1. (S)-3-Hydroxybutanoyl-CoA hydro-lyase (MNXR1863_i), EC 4.2.1.-, 4.2.1.116, 4.2.1.17, 4.2.1.55
   H2O + crotonoyl-CoA(4-) <-> (S)-3-hydroxybutanoyl-CoA(4-)  (intracellular)
   Genes: ECL_02148 or ECL_03682 or ECL_04951

2. 4-Nitrophenyl phosphate phosphohydrolase (MNXR6332_i), EC 3.1.3.1, 3.1.3.2, 3.1.3.41
   H2O + 4-nitrophenyl phosphate <-> H(+) + 4-nitrophenolate + phosphate  (intracellular)
   Genes: ECL_00313

3. Benzoyl phosphate phosphohydrolase (MNXR59251_i), EC 3.6.1.7
   H2O + Benzoyl phosphate <-> 2 H(+) + benzoate + phosphate  (intracellular)
   Genes: ECL_02678

4. vanillate:oxygen oxidoreductase (demethylating) (MNXR5340_i), EC 1.14.13.82
   H2O + 3,4-dihydroxybenzoate + formaldehyde + NAD(+) <-> H(+) + NADH(2-) + dioxygen + vanillate  (intracellular)
   Genes: ECL_02669 or ECL_02670

5. Anthranilate,NADH:oxygen oxidoreductase (1,2-hydroxylating, deaminating, decarboxylating) (MNXR6101_i), EC 1.14.12.1
   3 H(+) + NADH(2-) + anthranilate + dioxygen <-> CO(2) + NH4(+) + catechol + NAD(+)  (intracellular)
   Genes: ECL_04260 or ECL_04266

6. Anthranilate,NADPH:oxygen oxidoreductase (1,2-hydroxylating, deaminating, decarboxylating) (MNXR5836_i), EC 1.14.12.1
   3 H(+) + anthranilate + dioxygen + NADPH <-> CO(2) + NH4(+) + catechol + NADP(+)  (intracellular)
   Genes: ECL_04260 or ECL_04266

7. R07668 (MNXR60471_i), EC 2.1.1.-
   H(+) + cob(I)alamin + vanillate <-> 3,4-dihydroxybenzoate + Methylcobalamin  (intracellular)
   Genes: ECL_02669 or ECL_02670

8. RXN-2.c (MNXR22490_i), EC 2.1.1.-
   3,4-dihydroxybenzoate + 5-methyltetrahydrofolate(2-) <-> (6S)-5,6,7,8-tetrahydrofolate + vanillate  (intracellular)
   Genes: ECL_02669 or ECL_02670

Genes: ECL_02148, ECL_03682, ECL_04951, ECL_00313, ECL_02669, ECL_02670, ECL_04260, ECL_04266, ECL_02678